One subsystem of SRR22360822_bin.19 (ParkinsonLab/Chicken_microbiome), a genome-scale metabolic model of an organism or community that the file does not name: 4 reactions and 1 gene.

- NAD + 1,2-Ethanediol ⇌ H+ + NADH + Glycolaldehyde in the cytosol. 1,2-Ethanediol:NAD+ oxidoreductase (EC 1.1.1.77), encoded by k141_114794_4616_5548.
- NAD + 1,2-Propanediol ⇌ H+ + NADH + L-Lactaldehyde in the cytosol. Propane-1,2-diol:NAD+ oxidoreductase (EC 1.1.1.77), encoded by k141_114794_4616_5548.
- NAD + (2S)-propane-1,2-diol ⇌ H+ + NADH + L-Lactaldehyde in the cytosol. (S)-Propane-1,2-diol:NAD+ oxidoreductase (EC 1.1.1.77), encoded by k141_114794_4616_5548.
- NAD + (R)-1,2-Propanediol ⇌ H+ + NADH + D-Lactaldehyde in the cytosol. (R)-Propane-1,2-diol:NAD+ oxidoreductase (EC 1.1.1.77), encoded by k141_114794_4616_5548.

Subsystem: ethylene glycol degradation